Thiamine metabolism in Pelagerythrobacter marensis
Subsystem of KBase model GCF_001028625.1, a genome-scale metabolic model of Pelagerythrobacter marensis. It holds 5 reactions and 4 genes.
The model file names no subsystems; reactions are grouped by the subsystem or pathway that their identifiers have in BiGG, VMH, KEGG or MetaCyc, so a group may be only a fragment of its pathway.

1. ATP:4-amino-5-hydroxymethyl-2-methylpyrimidine 5-phosphotransferase, EC 2.7.1.49
   ATP + Toxopyrimidine <=> ADP + H+ + 4-Amino-5-phosphomethyl-2-methylpyrimidine  (cytosol)
   Genes: AM2010_RS00270

2. ATP:4-amino-2-methyl-5-phosphomethylpyrimidine phosphotransferase, EC 2.7.4.7
   ATP + H+ + 4-Amino-5-phosphomethyl-2-methylpyrimidine <=> ADP + 4-Amino-2-methyl-5-diphosphomethylpyrimidine  (cytosol)
   Genes: AM2010_RS00270

3. 2-methyl-4-amino-5-hydroxymethylpyrimidine-diphosphate:4-methyl-5-(2-phosphoethyl)-thiazole 2-methyl-4-aminopyridine-5-methenyltransferase, EC 2.5.1.3
   4-Methyl-5--2-phosphoethyl-thiazole + 4-Amino-2-methyl-5-diphosphomethylpyrimidine <=> PPi + Thiamine phosphate  (cytosol)
   Genes: AM2010_RS05280

4. ATP:thiamin-phosphate phosphotransferase, EC 2.7.4.16
   ATP + H+ + Thiamine phosphate <=> ADP + TPP  (cytosol)
   Genes: AM2010_RS05635

5. 1-Deoxy-D-xylulose-5-phosphate pyruvate-lyase (carboxylating), EC 2.2.1.7
   Pyruvate + H+ + Glyceraldehyde3-phosphate => CO2 + 1-deoxy-D-xylulose5-phosphate  (cytosol)
   Genes: AM2010_RS11615